Exchange/demand reaction in Escherichia coli RN587 1
Subsystem of AGORA2 Escherichia coli RN587 1, a genome-scale metabolic model of Escherichia coli RN587 1, version 2.01. It holds 564 reactions and 106 genes.

- ATP + H2O → ADP + H+ + phosphate in the cytosol. Demand for ATP, Cytosolic, no gene assigned. MetaNetX MNXR892.
- → DNA replication in the cytosol. DNA replication, encoded by ECRN5871_RS21285 and ECRN5871_RS13020 and ECRN5871_RS13545 and ECRN5871_RS17705 and unknown gene and ECRN5871_RS20615 and unknown gene and (ECRN5871_RS22765 or ECRN5871_RS29270 or ECRN5871_RS26155 or ECRN5871_RS14785) and unknown gene and ECRN5871_RS03470 and ECRN5871_RS13035 and ECRN5871_RS09815 and ECRN5871_RS06705 and unknown genes and ECRN5871_RS13030 and ECRN5871_RS17360 and (ECRN5871_RS10005 or ECRN5871_RS06435) and ECRN5871_RS05865 and ECRN5871_RS09740 and ECRN5871_RS14095 and unknown genes.
- → Protein biosynthesis in the cytosol. Protein biosynthesis, encoded by ECRN5871_RS11095 and ECRN5871_RS15520 and ECRN5871_RS10970 and ECRN5871_RS11050 and ECRN5871_RS10730 and ECRN5871_RS12600 and unknown gene and ECRN5871_RS11080 and ECRN5871_RS01525 and ECRN5871_RS18660 and ECRN5871_RS05310 and unknown gene and ECRN5871_RS14370 and ECRN5871_RS11075 and ECRN5871_RS01520 and ECRN5871_RS11020 and ECRN5871_RS15515 and ECRN5871_RS11060 and ECRN5871_RS11165 and ECRN5871_RS17380 and ECRN5871_RS00740 and ECRN5871_RS0123900 and ECRN5871_RS11100 and (ECRN5871_RS14100 or ECRN5871_RS22080) and (ECRN5871_RS15160 or ECRN5871_RS08955) and ECRN5871_RS11085 and ECRN5871_RS00790 and ECRN5871_RS10550 and ECRN5871_RS11345 and ECRN5871_RS08065 and ECRN5871_RS01505 and ECRN5871_RS11010 and ECRN5871_RS01500 and unknown gene and ECRN5871_RS21020 and ECRN5871_RS11045 and ECRN5871_RS11160 and ECRN5871_RS10000 and ECRN5871_RS07770 and ECRN5871_RS10450 and ECRN5871_RS11035 and (ECRN5871_RS22085 or ECRN5871_RS11025) and ECRN5871_RS07755 and ECRN5871_RS11115 and ECRN5871_RS18830 and ECRN5871_RS11065 and ECRN5871_RS11055 and ECRN5871_RS11090 and ECRN5871_RS11000 and ECRN5871_RS12605 and ECRN5871_RS13040 and ECRN5871_RS11110 and ECRN5871_RS11120 and ECRN5871_RS02105 and ECRN5871_RS06645 and ECRN5871_RS01510 and ECRN5871_RS11015 and ECRN5871_RS10725 and ECRN5871_RS14360 and ECRN5871_RS12255 and ECRN5871_RS15525 and ECRN5871_RS0124670 and ECRN5871_RS15795 and ECRN5871_RS20605 and unknown gene and ECRN5871_RS0124035 and ECRN5871_RS10555 and ECRN5871_RS11070 and ECRN5871_RS07335 and ECRN5871_RS17285 and ECRN5871_RS11130 and ECRN5871_RS11105 and ECRN5871_RS12250 and ECRN5871_RS11040 and ECRN5871_RS11125 and ECRN5871_RS16605 and ECRN5871_RS14365.
- → RNA transcription in the cytosol. RNA transcription, encoded by unknown gene and ECRN5871_RS10470 and ECRN5871_RS07760 and ECRN5871_RS0124420 and unknown gene and ECRN5871_RS06305 and ECRN5871_RS14375 and unknown gene and ECRN5871_RS11005 and ECRN5871_RS14380 and ECRN5871_RS09955 and ECRN5871_RS10010 and ECRN5871_RS07570.
Boundary reactions, cytosol, leaves the system: 4-Hydroxy-benzyl alcohol; 5-deoxyribose; 5-Methylthio-D-ribose; S-Adenosyl-4-methylthio-2-oxobutanoate; glycolaldehyde; Hydroquinone; Sodium; Biotin; 5-Deoxyadenosine; glycine betaine; KDO(2)-lipid IV(A) with laurate; [ThiS protein].
Boundary reactions, cytosol, both ways: 4,5-dihydroxy-2,3-pentanedione; Produced biomass; Peptidoglycan polymer (n-1 subunits); 5,6-Dimethylbenzimidazole; Sulfur; Thiocarboxy-[ThiS protein].
Boundary reactions, extracellular space, both ways: 1,5-Diaminopentane; 1-hydroxy S-ibuprofen; 1-hydroxy S-ibuprofen-glucuronide; 1-OH-midazolam-glucuronide; 1-OH-midazolam; 2-Dehydro-3-deoxy-D-gluconate; 2-Demethylmenaquinone 8; 2-hydroxy-atorvastatin-acid / ortho-hydroxy-atorvastatin acid; 2-hydroxy-atorvastatin-acyl-glucuronide; 2-hydroxy-atorvastatin-lactone / ortho-hydroxy-atorvastatin lactone; 2-hydroxy-atorvastatin-lactone-glucuronide; 2-hydroxy-S-ibuprofen; 2-hydroxy S-ibuprofen-glucuronide; 2-Hydroxyphenylacetate; 2-Oxobutanoate; 2-Hydroxycarbamazepine; 2-Hydroxy Carbamazepine Glucuronide; 2-Hydroxymetronidazole; 2-Hydroxymetronidazole Glucuronide; L-dopa; 3-hydroxy S-ibuprofen; 3-hydroxy S-ibuprofen-glucuronide; 3-methoxy-acetaminophen; 3-Hydroxycarbamazepine; 3-Hydroxy Carbamazepine Glucuronide; 3-Hydroxydesloratadine; 3-Hydroxydesloratadine Glucuronide; 3-Hydroxy N-Desethylamiodarone (3-Hydroxy_MDEA) (M8); 3-Hydroxy N-Desethylamiodarone Glucuronide (3-Hydroxy_MDEA_Glc) (M15); 3-Hydroxymorphinan; 3-Hydroxymorphinan O-Glucuronide; 4-Aminobutanoate; 4-Aminobenzoate; 4-Dehydroxytempol; 4-Dehydroxytempol 1-O-Glucuronide; 4-OH-midazolam-glucuronide; 4-Hydroxydiclofenac; 4-Hydroxydiclofenac Glucuronide; 4-Hydroxybenzyl Ketoprofen; 4-Hydroxybenzyl Ketoprofen Glucuronide; 4-Hydroxy Levamisole (M1); 4-Hydroxy Levamisole Glucuronide; 4-Hydroxymethamphetamine; 4-Hydroxymethamphetamine Glucuronide; 4-Hydroxypropanolol; 4-Hydroxypropranolol Glucuronide; 4-Hydroxytriazolam; 4-Hydroxy Triazolam Glucuronide; 4-Hydroxyvoriconazole; 4-Hydroxyvoriconazole Glucuronide; 4-OH-midazolam; 5-Aminosalicylic Acid (Mesalamine); 5-Fluorouracil; 5-Methyltetrahydrofolate; 5-Hydroxy-Sulfapyridine; 5-Hydroxy-Sulfapyridine-O-Glucuronide; 5-hydroxy-fluvastatin; 5-hydroxy-fluvastatin-glucuronide; 6-beta-OH-gliclazide; 6-beta-OH-gliclazide-glucuronide; 6-hydroxy-fluvastatin; 6-hydroxy-fluvastatin-glucuronide; 7-beta-OH-gliclazide; 7-beta-OH-gliclazide-glucuronide; 7-Dehydrochenodeoxycholate; 3alpha,12alpha-Dihydroxy-7-oxo-5beta-cholanate; 7-hydroxy-Efavirenz; 7-hydroxy-Efavirenz Glucuronide; 8,14-Dihydroxyefavirenz; 8,14-Dihydroxyefavirenz Glucuronide; 8-hydroxy-Efavirenz; 8-hydroxy-Efavirenz Glucuronide; chenodeoxycholate; L-cysteate(1-); N-Hydroxylated Phenacetin; N-Hydroxylated Phenacetin Glucuronide; R-6-Hydroxywarfarin; R-6-Hydroxywarfarin Glucuronate; R-7-Hydroxywarfarin; R-7-Hydroxy Warfarin Glucuronate; R-8-Hydroxywarfarin; R-8-Hydroxywarfarin Glucuronate; S-4-Hydroxywarfarin; S-4-Hydroxywarfarin Glucuronate; S-6-Hydroxywarfarin; S-6-Hydroxywarfarin Glucuronate; Acetate; N-Acetyl-5-Aminosalicylic Acid; Acetyl 4-Aminobenzoylglycine; Acetyl 4-Aminobenzoylglycine Glucuronide; Acetoacetate; Acetaldehyde; N-acetyl-D-glucosamine; N-Acetylisoniazid; acetaminophen/ paracetamol; Acetaminophen Glucuronide; Acetaminophen glucuronide; Adenosine; Adenosylcobalamin; 2-Oxoglutarate; D-alanine; L-alanine; L-alanyl-L-aspartate; L-alanyl-L-glutamine; L-alanyl-L-glutamate; L-alanylglycine; L-alanyl-L-histidine; L-alanyl-L-leucine; L-alanyl-L-threonine; Allantoin; 4-Hydroxyalprazolam; 4-Hydroxyalprazolam Glucuronide; Alpha-Hydroxyalprazolam; Alpha-Hydroxyalprazolam Glucuronide; Desmethylalfentanil (AM14); Desmethylalfentanil Glucuronide (AM14 Glucuronide); AM1c (cyclosporine); AM1c-glucuronide (cyclosporine); N-(4-Hydroxyphenyl)Propanamide (AM5); N-(4-Hydroxyphenyl)Propanamide Glucuronide (AM5 Glucuronide); Desmethylnoralfentanil (AM6); Desmethylnoralfentanil Glucuronide (AM6 Glucuronide); Amiodarone; Carboxylamiodarone (M12); Carboxylamiodarone Glucuronide (M19); Amiodarone Glucuronide (M16); 4-Aminobenzoylglycine; 4-Aminobenzoylglycine Glucuronide; Oxidation Product Of M3 M6; Amantadine M6 Glucuronide; L-arabinose; Arbutin; L-arginine; L-asparagine; L-aspartate; atorvastatin-acid; atorvastatin-acyl-glucuronide / G2; atorvastatin-ether-glucuronide -G1; atorvastatin-lactone; atorvastatin-lactone-ether-glucuronide / G3; (Bis-(P-Hydroxyphenyl)-Pyridyl-2-Methane; Bis-(P-Hydroxy-Phenyl)-Pyridyl-2-Methane Glucuronide; BILR 355; BILR M10; BILR M12; BILR M14; BILR M15; BILR M16; BILR M7; Bosentan.
Boundary reactions, extracellular space, both ways: Bosentan Glucuronide; Biotin; Butyrate; butanesulfonate; benzoate; Benzoic Acid Glucuronide; Benzamide; calcium(2+); S-carboxy ibuprofen; S-carboxy ibuprofen glucuronide; Cob(I)alamin; Cob(II)alamin; Carbamazepine; Carbamazepine Glucuronide; Cadmium; CD6168; CD6168 Glucuronide; L-cysteinylglycine; Chloramphenicol; Chloramphenicol 3-Glucuronide; Choline; Cholate; Citrate; Chloride; Celecoxib; Carboxycelecoxib; Carboxycelecoxib Glucuronide; Celecoxib Glucuronide; Clopidogrel Carboxylic Acid; Clopidogrel Acyl-Beta-D-Glucuronide; Carbon dioxide; Co2+; L-Carnitine; cerivastatin-M1; cerivastatin-M23; crotonobetaine; Cu2+; cerivastatin-M1-glucuronide; cerivastatin-M23-glucuronide; Cytidine; Deaminated Amiodarone (M5); Deaminated Amiodarone Glucuronide (M14); 2-deoxyadenosine; Diclofenac; Diclofenac Acyl Glucuronide; Deoxycytidine; Di-N-Desethylamiodarone (DDEA); Di-N-Desethylamiodarone Glucuronide Conjugate (DDEA_Glc); Desmethylastemizole; Desmethylastemozole Glucuronide; Gemcitabine; 2,2-Difluorodeoxyuridine; Deoxyguanosine; 5,6-Dihydro-5-fluorouracil; Digoxin; Digoxin 16-Glucuronide; Deoxyinosine; Deleobuvir; Deleobuvir Glucuronide; Dimethylamine; Dimethyl sulfide; Dimethyl sulfoxide; 5-O-Desmethyl Donepezil; 6-O-Desmethyldonepezil; Donepezil Metabolite M11; Donepezil Metabolite M12; Donepezil Metabolite M13; Donepezil Metabolite M14; Donepezil Metabolite M9; Etravarine Dihydroxylated (M4, M5, M6); Etravarine Dihydroxylated Glucuronide; Dihydroxyvoriconazole; Dihydroxyvoriconazole Glucuronide; Dopamine; 2-deoxy-D-ribose; Deoxyuridine; Dextrorphan; Dextrorphan O-Glucuronide; Efavirenz; Efavirenz Glucuronide; Eltrombopag; Eltrombopag Glucuronide (M2); Eltrombopag M3 (Glucuronide Conjugate); Eltrombopag M4 (Glucuronide Conjugate); Estradiol c; 17beta-estradiol 3-glucosiduronic acid; Estriol c; 16-Glucuronide-estriol; Estrone cytosol; estrone 3-glucosiduronic acid; Ethanolamine; ethanesulfonate; Ethanol; Ezetimibe; Ezetimibe Glucuronide; formaldehyde; 5-Fluorocytosine; Fe2+; Fe3+; Ferrichrome; Folate; Formate; D-Fructose; D-Fructuronate; L-Fucose 1-phosphate; Fumarate; fluvastatin; fluvstatin-glucuronide; des-isopropyl-dihydro-fluvastatin-tetranor; des-isopropyl-dihydro-fluvastatin-tetranor-glucuronide; D-Glucose 6-phosphate; D-Galactose; D-Galactarate; D-Galactonate; galactitol; D-Galacturonate; D-Glucosamine; gamma-butyrobetaine; glucuronide-conjugate of 3-methoxy-acetaminophen; D-glucose; D-gluconate; D-glucarate(2-); D-glucuronate; L-glutamine; Galantamine; Galantamine Glucuronide; L-glutamate; Glycine; Glycyl-L-asparagine; Glycyl-L-aspartate; glycine betaine; Glycerol; Glycerol 3-phosphate; glycolate; Gly-Cys; Glycyl-L-glutamine; Glycyl-L-glutamate; Glycylleucine; Glycyl-L-methionine; Glycylphenylalanine; Glycylproline; Glycyl-L-tyrosine; Gemfibrozil; Gemfibrozil 1-O-Beta-Glucuronide; Gemfibrozil M1 (4-Ring Hydroxylated Metabolite); Gemfibrozil M2 (Benzyl Alcohol Metabolite); Gemfibrozil M3 (Benzoic Acid Metabolite); M3 Glucuronide; M2 Glucuronide; M1 Glucuronide.
Boundary reactions, extracellular space, both ways: Guanosine; glucuronide-thiomethyl-acetaminophen conjugate; proton; Hydrogen; Water; Hexadecanoate (n-C16:0); hexanesulfonate; Hg2+; L-histidine; Hesperetin; Hesperetin 3,7-Diglucuronide; Hesperetin 3-O-Glucuronide (Aglycone Of Hesperidin); Hesperetin 3-O-Sulfate; Hesperetin 3-O-Glucuronide 7-Sulfate; Hesperetin 7-O-Glucuronide (Aglycone Of Hesperidin); Hesperetin 7-O-Sulfate; Hesperetin 7-O-Glucuronide 3-Sulfate; Hypoxanthine; ibuprofen-S; ibuprofen acyl glucuronide; L-Idonate; L-isoleucine; Indomethacin; Indomethacin Glucuronide; indole-3-acetate; Indole; Inosine; Indinavir; Indanyl Glucuronide M1; Isethionic acid; Isoniazid; Isosorbide 5-Mononitrate; Isosorbide 5-Mononitrate 2-Beta-D-Glucuronide; potassium; Ketoprofen (2-(3-Benzoylphenyl)Propionic Acid); Ketoprofen Glucuronide; D-lactate; L-lactate; Lactulose; Lactose; L-leucine; Losartan-E3174/ losartan-M6; Losartan; Losartan-N1-glucuronide; Losartan-M4 (glucuronide derivative); Losartan-N2-glucuronide / Losartan-M7; L-lysine; L-malate; Maltose; Maltohexaose; maltotriose; D-Mannose; D-Mannose 6-phosphate; mannotriose (beta-1,4); Midazolam; Midazolam Glucuronide; Midazolam-Glucuronide; methanol; D-Methionine; L-methionine; L-methionyl-L-alanine; L-methionine-R-sulfoxide; L-Methionine Sulfoxide; magnesium; Misonidazole; Misonidazole Glucuronide; Mn2+; D-Mannitol; 3-(n-Morpholino)Propanesulfonic Acid; Menaquinone 7; Menaquinone 8; Morphine; Morphine 3-Glucuronide; Morphine 6-Glucuronide; methanesulfonate; Metronidazole; Metronidazole Beta-D-Glucuronide; Sodium; Nicotinate; Nicotinamide; Ammonium; NMN; Nitrite; Nitrate; Nisoldipine (M5); Nisoldipine (M5) Glucuronide; Norverapamil; Norverapamil Glucuronide; O2; octadecanoate (n-C18:0); O-Desmethylepigalantamine; O-Desmethylepigalantamine Glucuronide; O-Desmethylgalantamine; O-Desmethylgalantamine Glucuronide; Etravarine Monohydroxylated (M1, M2, M3); Etravarine Monohydroxylated Glucuronide (M7); P-Hydroxyphenobarbital; Phenobarbital O-Glucuronide; Ornithine; phenylacetate; Lead; p-Cresol; L-phenylalanine; Protoheme; p-hydroxyphenylpropionic acid; 3-(3-Hydroxyphenyl)Propionate Glucuronide; Phenacetin Glucuronide; hydrogenphosphate; Pimelate; (R)-Pantothenate; Propionate; Diphosphate; Phenylpropanoate; L-proline; Probenecid; Probenecid Acyl Beta-D-Glucuronide; Prontosil; Prontosil Glucuronide; Propranolol; Propranolol Glucuronide; Paroxetine Mi; Paroxetine Mii; Paroxetine Mii Glucuronide; Paroxetine Mi Glucuronide; Putrescine; pitavastatin; pitavastatin-glucuronide; pravastatin; pravastatin glucuronide; Pyridoxamine; Pyridoxal; Pyridoxine; Ubiquinone-8; R406; Lactam N-Glucuronide Of R406; R529; Glucuronide R529; R788 (Fostamatinib); Regorafenib; regorafenib-N-ß-glucuronide; Repaglinide; Repaglinide Acyl-Beta-D-Glucuronide; D-ribose; Riboflavin; L-Rhamnose; SKF 104557 (N-Despropyl Ropinirole); SKF 104557 Carbamyl Glucuronide; SKF 96990; SKF 96990 Glucuronide; Hydroxy Ropinirole.
Boundary reactions, extracellular space, both ways: SKF 89124 Glucuronide; rosuvastatin; rosuvastatin-glucuronide; Salicin; Sb-611855 (Intermediate Of M3); Sb_Y (Intermediate Of M4); D-glucitol; SCH 488128; SCH 57871; SCH 57871 Glucuronide; selenate; selenite; D-serine; L-serine; Nw 1689 (N-Dealkylated Safinamide); Nw 1689 Acyl Glucuronide; Sulfathiazole; Sulfathiazole Glucuronide; simvastatin-acyl-glucuronide; 2-Sulfamoylacetylphenol; 2-Sulfamoylacetylphenol Glucuronide; simvastatin dihydroxy acid form; SN-38; SN38 glucuronide; sulfate; Spermidine; Sulfinpyrazone; Sulfinpyrazone Glucuronide; Sulfinpyrazone Sulfone; Sulfinpyrazone Sulfone Glucuronide; Sitagliptin; Sitagliptin M3 (Ether Glucuronide Conjugate Of A Hydroxylated Derivative); Sitagliptin M4 (N-Carbomyl Glucuronide Conjugate); Succinate; Sucrose; sulfoacetate; D-Tagaturonate; N-(2-Methyl-3-Chlorophenyl)-Anthranilic Acid; Taurine; Troglitazone; Troglitazone Glucuronide; 5,6,7,8-Tetrahydrofolate; Thiamin; L-threonine; thiomethyl-sulphoxide-conjugate-acetaminophen; Thymidine; Tolfenamic Acid; Tolfenamic Acid 1A; Tolfenamic Acid 1B; Tolfenamic Acid 1X; Tolfenamic Acid 2; Tolfenamic Acid 2A; Tolfenamic Acid 3; Tolfenamic Acid 4; N-(2-Hydroxymethyl-3-Chlorophenyl)-Anthranilic Acid; N-(2-Hydroxymethyl-3-Chloro-4-Hydroxyphenyl)-Anthranilic Acid; N-(2-Formyl-3-Chlorophenyl) Anthranilic Acid; N-(2-Methyl-3- Chloro-4-Hydroxyphenyl)-Anthranilic Acid; Tolfenamic Acid M4A; N-(2-Methyl-3-Chloro-5-Hydroxyphenyl)-Anthranilic Acid; Tolfenamic Acid M5A; Tolfenamic Acid M5B; N-(2-Carboxy-3-Chlorophenyl)-Anthranilic Acid; N-(2-Methyl-3-Chloro-4-Metoxyphenyl)-Anthranilic Acid; Telmisartan; Telmisartan Glucuronide; trimethylamine; thiomethyl-conjugate-acetaminophen; Trimethylamine N-oxide; Tolcapone; Tolcapone N-Acetyl Amino Metabolite; Tolcapone N-Acetyl Amino Glucuronide; Tolcapone Amine Derivative; Tolcapone Amine Glucuronide; Tolcapone 3-Beta-D-Glucuronide; Tempol 1-O-Glucuronide And 4-O-Glucoside; Tempol 4-O-Glucoside; Tempol 4-O-Glucuronide; Tempol Hydroxylamine; Trehalose; L-tryptophan; thiomethyl-sulphoxide-acetaminophen-glucuronide; thiosulfate(2-); tetradecanoate (n-C14:0); L-tyrosine; uracil; Uridine; L-valine; Xanthine; xanthosine; aldehydo-D-xylose; Zinc.

Genes: ECRN5871_RS21285, ECRN5871_RS13020, ECRN5871_RS13545, ECRN5871_RS17705, ECRN5871_RS20615, ECRN5871_RS22765, ECRN5871_RS29270, ECRN5871_RS26155, ECRN5871_RS14785, ECRN5871_RS03470, ECRN5871_RS13035, ECRN5871_RS09815, ECRN5871_RS06705, ECRN5871_RS13030, ECRN5871_RS17360, ECRN5871_RS10005, ECRN5871_RS06435, ECRN5871_RS05865, ECRN5871_RS09740, ECRN5871_RS14095, ECRN5871_RS11095, ECRN5871_RS15520, ECRN5871_RS10970, ECRN5871_RS11050, ECRN5871_RS10730, ECRN5871_RS12600, ECRN5871_RS11080, ECRN5871_RS01525, ECRN5871_RS18660, ECRN5871_RS05310, ECRN5871_RS14370, ECRN5871_RS11075, ECRN5871_RS01520, ECRN5871_RS11020, ECRN5871_RS15515, ECRN5871_RS11060, ECRN5871_RS11165, ECRN5871_RS17380, ECRN5871_RS00740, ECRN5871_RS0123900, ECRN5871_RS11100, ECRN5871_RS14100, ECRN5871_RS22080, ECRN5871_RS15160, ECRN5871_RS08955, ECRN5871_RS11085, ECRN5871_RS00790, ECRN5871_RS10550, ECRN5871_RS11345, ECRN5871_RS08065, ECRN5871_RS01505, ECRN5871_RS11010, ECRN5871_RS01500, ECRN5871_RS21020, ECRN5871_RS11045, ECRN5871_RS11160, ECRN5871_RS10000, ECRN5871_RS07770, ECRN5871_RS10450, ECRN5871_RS11035, ECRN5871_RS22085, ECRN5871_RS11025, ECRN5871_RS07755, ECRN5871_RS11115, ECRN5871_RS18830, ECRN5871_RS11065, ECRN5871_RS11055, ECRN5871_RS11090, ECRN5871_RS11000, ECRN5871_RS12605, ECRN5871_RS13040, ECRN5871_RS11110, ECRN5871_RS11120, ECRN5871_RS02105, ECRN5871_RS06645, ECRN5871_RS01510, ECRN5871_RS11015, ECRN5871_RS10725, ECRN5871_RS14360, ECRN5871_RS12255, ECRN5871_RS15525, ECRN5871_RS0124670, ECRN5871_RS15795, ECRN5871_RS20605, ECRN5871_RS0124035, ECRN5871_RS10555, ECRN5871_RS11070, ECRN5871_RS07335, ECRN5871_RS17285, ECRN5871_RS11130, ECRN5871_RS11105, ECRN5871_RS12250, ECRN5871_RS11040, ECRN5871_RS11125, ECRN5871_RS16605, ECRN5871_RS14365, ECRN5871_RS10470, ECRN5871_RS07760, ECRN5871_RS0124420, ECRN5871_RS06305, ECRN5871_RS14375, ECRN5871_RS11005, ECRN5871_RS14380, ECRN5871_RS09955, ECRN5871_RS10010, ECRN5871_RS07570